Transport, Outer Membrane in Corynebacterium glutamicum ATCC 13032
Subsystem of iCW773_fewerdemands_psilocybin - Copy (27410/group-assignment-2021-Group-13-Psilocybin-production-in-Corynebacterium-glutamicum), a genome-scale metabolic model of Corynebacterium glutamicum ATCC 13032. It holds 6 reactions and 3 genes.
The model file names no subsystems; reactions are grouped by the subsystem or pathway that their identifiers have in BiGG, VMH, KEGG or MetaCyc, so a group may be only a fragment of its pathway.

1. copper transport out via proton antiport (CUt3)
   Cu+ [cytosol] + H+ [extracellular space] → Cu+ [extracellular space] + H+ [cytosol]
   Genes: cg3281 or cg0771

2. deoxyadenosine transport via diffusion (DADNtex)
   Deoxyadenosine [cytosol] → Deoxyadenosine [extracellular space]

3. deoxycytidine transport via diffusion (DCYTtex)
   Deoxycytidine [cytosol] → Deoxycytidine [extracellular space]

4. deoxyuridine transport via diffusion (DURItex)
   Deoxyuridine [extracellular space] ⇌ Deoxyuridine [cytosol]

5. ferric 2,3_Dihydroxybenzoylserine transport via ton system (extracellular) (FE3DHBZStonex)
   ferric 2,3_Dihydroxybenzoylserine [cytosol] + H+ [extracellular space] → ferric 2,3_Dihydroxybenzoylserine [extracellular space] + H+ [cytosol]
   Genes: cg0089 Closed in the default model.

6. protoheme transport irreversible out via diffusion (PHEMEtiex)
   Protoheme [cytosol] → Protoheme [extracellular space]